Heme synthesis in Cutibacterium acnes C1
Subsystem of AGORA2 Cutibacterium acnes C1, a genome-scale metabolic model of Cutibacterium acnes C1, version 2.01. It holds 10 reactions and 11 genes.

1. glutamate-1-semialdehyde aminotransferase, EC 5.4.3.8
   L-Glutamate 1-semialdehyde ⇌ 5-Amino-4-oxopentanoate  (cytosol)
   Genes: PAC1_RS01575

2. Porphobilinogen Synthase, EC 4.2.1.24
   2 5-Amino-4-oxopentanoate → 2 H2O + H+ + Porphobilinogen  (cytosol)
   Genes: PAC1_RS01580

3. Hydroxymethylbilane Synthase, EC 2.5.1.61, 4.3.1.8
   H2O + 4 Porphobilinogen → Hydroxymethylbilane + 4 Ammonium  (cytosol)
   Genes: PAC1_RS01590

4. Uroporphyrinogen-Iii Synthase, EC 4.2.1.75
   Hydroxymethylbilane → H2O + Uroporphyrinogen III  (cytosol)
   Genes: PAC1_RS01585 or PAC1_RS01680

5. Uroporphyrinogen Decarboxylase (Uroporphyrinogen Iii), EC 4.1.1.37
   4 H+ + Uroporphyrinogen III → 4 CO2 + Coproporphyrinogen III  (cytosol)
   Genes: PAC1_RS01600

6. Coproporphyrinogen Oxidase (O2 Required), EC 1.3.3.3
   Coproporphyrinogen III + 2 H+ + O2 → 2 CO2 + 2 H2O + Protoporphyrinogen IX  (cytosol)
   Genes: PAC1_RS04730

7. protoporphyrin hydrolase, EC 1.3.3.4
   3 O2 + 2 Protoporphyrinogen IX → 6 H2O + 2 Protoporphyrin  (cytosol)
   Genes: PAC1_RS10500 or PAC1_RS01595

8. Ferrochelatase, Cytosol
   Fe2+ + Protoporphyrin → 2 H+ + Protoheme  (cytosol)
   Genes: PAC1_RS01610

9. Heme O synthase, EC 2.5.1.-
   Farnesyl diphosphate + H2O + Protoheme → Heme O + Diphosphate  (cytosol)
   Genes: PAC1_RS08070

10. uroporphyrinogen decarboxylase (uroporphyrinogen I), EC 4.1.1.37
   UroporphyrinogenI + 4 H+ → 4 CO2 + Coproporphyrinogen I  (cytosol)
   Genes: PAC1_RS01600